A KEGG organism pathway
Organism: Allochromatium vinosum (Prokaryotes > Bacteria > other Gammaproteobacteria > Allochromatium) (part 2 of 3)
Projected from a reference pathway through KEGG orthologs, so not all of it need apply to this organism.

[Reaction sequence 16]
(4) 2-Polyprenylphenol <=> 2-Polyprenyl-6-hydroxyphenol. 2-Polyprenylphenol + NADPH + H+ + Oxygen <=> 2-Polyprenyl-6-hydroxyphenol + NADP+ + H2O (R08768, EC 1.14.13.240). Catalysed by 2-polyprenylphenol 6-hydroxylase: Alvin_2907.
(5) 2-Polyprenyl-6-hydroxyphenol <=> 2-Polyprenyl-6-methoxyphenol. 2-Polyprenyl-6-hydroxyphenol + S-Adenosyl-L-methionine <=> 2-Polyprenyl-6-methoxyphenol + S-Adenosyl-L-homocysteine (R08769, EC 2.1.1.222). Catalysed by 2-polyprenyl-6-hydroxyphenyl methylase / 3-demethylubiquinone-9 3-methyltransferase: Alvin_0579, Alvin_1994.
(6) 2-Polyprenyl-6-methoxyphenol <=> 2-Methoxy-6-all-trans-polyprenyl-1,4-benzoquinol. 2-Polyprenyl-6-methoxyphenol + Oxygen <=> 2-Methoxy-6-all-trans-polyprenyl-1,4-benzoquinol + H2O (R12658, EC 1.14.13.-). Catalysed by 2-octaprenyl-6-methoxyphenol hydroxylase: Alvin_2906.
(7) 2-Methoxy-6-all-trans-polyprenyl-1,4-benzoquinol <=> 5-Methoxy-2-methyl-3-(all-trans-polyprenyl)benzene-1,4-diol. S-Adenosyl-L-methionine + 2-Methoxy-6-all-trans-polyprenyl-1,4-benzoquinol <=> S-Adenosyl-L-homocysteine + 5-Methoxy-2-methyl-3-(all-trans-polyprenyl)benzene-1,4-diol (R09737, EC 2.1.1.201). Catalysed by demethylmenaquinone methyltransferase / 2-methoxy-6-polyprenyl-1,4-benzoquinol methylase: Alvin_2976.
(8) 5-Methoxy-2-methyl-3-(all-trans-polyprenyl)benzene-1,4-diol <=> 3-Demethylubiquinol. 5-Methoxy-2-methyl-3-(all-trans-polyprenyl)benzene-1,4-diol + Reduced acceptor + Oxygen <=> 3-Demethylubiquinol + Acceptor + H2O (R12067, EC 1.14.99.60). Catalysed by 3-demethoxyubiquinol 3-hydroxylase: Alvin_0173.
(9) 3-Demethylubiquinol <=> Ubiquinol. S-Adenosyl-L-methionine + 3-Demethylubiquinol <=> S-Adenosyl-L-homocysteine + Ubiquinol (R12657, EC 2.1.1.64). Catalysed by 2-polyprenyl-6-hydroxyphenyl methylase / 3-demethylubiquinone-9 3-methyltransferase: Alvin_0579, Alvin_1994.

[Reaction sequence 17 (genes listed for only part of it)]
(1) L-Aspartate <=> 4-Phospho-L-aspartate. ATP + L-Aspartate <=> ADP + 4-Phospho-L-aspartate (R00480, EC 2.7.2.4). Catalysed by aspartate kinase: Alvin_1101.
(2) 4-Phospho-L-aspartate <=> L-Aspartate 4-semialdehyde. L-Aspartate 4-semialdehyde + Orthophosphate + NADP+ <=> 4-Phospho-L-aspartate + NADPH + H+ (R02291, EC 1.2.1.11). Catalysed by aspartate-semialdehyde dehydrogenase: Alvin_1605.
(3) L-Aspartate 4-semialdehyde <=> (2S,4S)-4-Hydroxy-2,3,4,5-tetrahydrodipicolinate. L-Aspartate 4-semialdehyde + Pyruvate <=> (2S,4S)-4-Hydroxy-2,3,4,5-tetrahydrodipicolinate + H2O (R10147, EC 4.3.3.7). Catalysed by 4-hydroxy-tetrahydrodipicolinate synthase: Alvin_2411.
(4) (2S,4S)-4-Hydroxy-2,3,4,5-tetrahydrodipicolinate <=> 2,3,4,5-Tetrahydrodipicolinate. 2,3,4,5-Tetrahydrodipicolinate + NAD+ + H2O <=> (2S,4S)-4-Hydroxy-2,3,4,5-tetrahydrodipicolinate + NADH + H+ (R04198, EC 1.17.1.8). Catalysed by 4-hydroxy-tetrahydrodipicolinate reductase: Alvin_1851. Alternatively: 2,3,4,5-Tetrahydrodipicolinate + NADP+ + H2O <=> (2S,4S)-4-Hydroxy-2,3,4,5-tetrahydrodipicolinate + NADPH + H+ (R04199, EC 1.17.1.8). Catalysed by 4-hydroxy-tetrahydrodipicolinate reductase: Alvin_1851.
(5) 2,3,4,5-Tetrahydrodipicolinate <=> LL-2,6-Diaminoheptanedioate. Reaction R07613. No gene is listed for this step.
(6) LL-2,6-Diaminoheptanedioate <=> meso-2,6-Diaminoheptanedioate (R02735, EC 5.1.1.7). Catalysed by diaminopimelate epimerase: Alvin_2089.
(7) meso-2,6-Diaminoheptanedioate <=> L-Lysine. meso-2,6-Diaminoheptanedioate <=> L-Lysine + CO2 (R00451, EC 4.1.1.20). Catalysed by diaminopimelate decarboxylase: Alvin_1810, Alvin_2087.

[Reaction sequence 18 (genes listed for only part of it)]
(1) Chorismate <=> 4-Hydroxybenzoate. Reaction R01302. No gene is listed for this step.
(2) 4-Hydroxybenzoate + all-trans-Polyprenyl diphosphate <=> 4-Hydroxy-3-polyprenylbenzoate. Reaction R05000 (Alvin_0488), as in step 2 of reaction sequence 16.
(3) 4-Hydroxy-3-polyprenylbenzoate <=> 2-Polyprenylphenol. Reaction R04985 (Alvin_0304, Alvin_1089), as in step 3 of reaction sequence 16.
(4) 2-Polyprenylphenol <=> 2-Polyprenyl-6-hydroxyphenol. 2-Polyprenylphenol + Prephenate + Acceptor <=> 2-Polyprenyl-6-hydroxyphenol + Phenylpyruvate + CO2 + Reduced acceptor (R13439, EC 1.97.1.15). Catalysed by 2-(all-trans-polyprenyl)phenol 6-hydroxylase (prephenate) UbiU: Alvin_1065; 2-(all-trans-polyprenyl)phenol 6-hydroxylase (prephenate) UbiV: Alvin_1066.
(5) 2-Polyprenyl-6-hydroxyphenol <=> 2-Polyprenyl-6-methoxyphenol. Reaction R08769 (Alvin_0579, Alvin_1994), as in step 5 of reaction sequence 16.
(6) 2-Polyprenyl-6-methoxyphenol <=> 2-Methoxy-6-all-trans-polyprenyl-1,4-benzoquinol. 2-Polyprenyl-6-methoxyphenol + Prephenate + Acceptor <=> 2-Methoxy-6-all-trans-polyprenyl-1,4-benzoquinol + Phenylpyruvate + CO2 + Reduced acceptor (R13440, EC 1.97.1.15). Catalysed by 2-(all-trans-polyprenyl)phenol 6-hydroxylase (prephenate) UbiU: Alvin_1065; 2-(all-trans-polyprenyl)phenol 6-hydroxylase (prephenate) UbiV: Alvin_1066.
(7) 2-Methoxy-6-all-trans-polyprenyl-1,4-benzoquinol <=> 5-Methoxy-2-methyl-3-(all-trans-polyprenyl)benzene-1,4-diol. Reaction R09737 (Alvin_2976), as in step 7 of reaction sequence 16.
(8) 5-Methoxy-2-methyl-3-(all-trans-polyprenyl)benzene-1,4-diol <=> 3-Demethylubiquinol. 5-Methoxy-2-methyl-3-(all-trans-polyprenyl)benzene-1,4-diol + Prephenate + Acceptor <=> 3-Demethylubiquinol + Phenylpyruvate + CO2 + Reduced acceptor (R13441, EC 1.97.1.15). Catalysed by 2-(all-trans-polyprenyl)phenol 6-hydroxylase (prephenate) UbiU: Alvin_1065; 2-(all-trans-polyprenyl)phenol 6-hydroxylase (prephenate) UbiV: Alvin_1066.
(9) 3-Demethylubiquinol <=> Ubiquinol. Reaction R12657 (Alvin_0579, Alvin_1994), as in step 9 of reaction sequence 16.

[Reaction sequence 19 (genes listed for only part of it)]
(1) Acetyl-CoA + Oxaloacetate <=> Citrate. Citrate + CoA <=> Acetyl-CoA + H2O + Oxaloacetate (R00351, EC 2.3.3.1, 2.3.3.5). Catalysed by citrate synthase: Alvin_2161, Alvin_3052; 2-methylcitrate synthase: Alvin_0096.
(2) Citrate <=> cis-Aconitate. Citrate <=> cis-Aconitate + H2O (R01325, EC 4.2.1.3). Catalysed by aconitate hydratase A / 2-methylisocitrate dehydratase: Alvin_1513.
(3) cis-Aconitate <=> Isocitrate. Isocitrate <=> cis-Aconitate + H2O (R01900, EC 4.2.1.3). Catalysed by aconitate hydratase A / 2-methylisocitrate dehydratase: Alvin_1513.
(4) Isocitrate <=> Glyoxylate. Isocitrate <=> Succinate + Glyoxylate (R00479, EC 4.1.3.1). Catalysed by isocitrate/methylisocitrate lyase: Alvin_1848.
(5) Acetyl-CoA + Glyoxylate <=> (S)-Malate. (S)-Malate + CoA <=> Acetyl-CoA + H2O + Glyoxylate (R00472, EC 2.3.3.9). Catalysed by malate synthase: Alvin_2606.
(6) (S)-Malate <=> Oxaloacetate. Reaction R00342. No gene is listed for this step.

[Reaction sequence 20 (genes listed for only part of it)]
(1) L-Aspartate <=> 4-Phospho-L-aspartate. Reaction R00480 (Alvin_1101), as in step 1 of reaction sequence 17.
(2) 4-Phospho-L-aspartate <=> L-Aspartate 4-semialdehyde. Reaction R02291 (Alvin_1605), as in step 2 of reaction sequence 17.
(3) L-Aspartate 4-semialdehyde <=> L-Homoserine. L-Homoserine + NAD+ <=> L-Aspartate 4-semialdehyde + NADH + H+ (R01773, EC 1.1.1.3). Catalysed by homoserine dehydrogenase: Alvin_2123. Alternatively: L-Homoserine + NADP+ <=> L-Aspartate 4-semialdehyde + NADPH + H+ (R01775, EC 1.1.1.3). Catalysed by homoserine dehydrogenase: Alvin_2123.
(4) L-Homoserine <=> O-Phospho-L-homoserine. Reaction R01771. No gene is listed for this step.
(5) O-Phospho-L-homoserine <=> L-Threonine. O-Phospho-L-homoserine + H2O <=> L-Threonine + Orthophosphate (R01466, EC 4.2.3.1). Catalysed by threonine synthase: Alvin_2960.

[Reaction sequence 21 (genes listed for only part of it)]
(1) Ammonia <=> L-Glutamine. ATP + L-Glutamate + Ammonia <=> ADP + Orthophosphate + L-Glutamine (R00253, EC 6.3.1.2). Catalysed by glutamine synthetase: Alvin_3000.
(2) L-Glutamine <=> Carbamoyl phosphate. 2 ATP + L-Glutamine + HCO3- + H2O <=> 2 ADP + Orthophosphate + L-Glutamate + Carbamoyl phosphate (R00575, EC 6.3.5.5). Catalysed by carbamoyl-phosphate synthase large subunit: Alvin_0712; carbamoyl-phosphate synthase small subunit: Alvin_0711.
(3) Carbamoyl phosphate <=> L-Citrulline. Carbamoyl phosphate + L-Ornithine <=> Orthophosphate + L-Citrulline (R01398, EC 2.1.3.3). Catalysed by ornithine carbamoyltransferase: Alvin_1922.
(4) L-Citrulline <=> N-(L-Arginino)succinate. ATP + L-Citrulline + L-Aspartate <=> AMP + Diphosphate + N-(L-Arginino)succinate (R01954, EC 6.3.4.5). Catalysed by argininosuccinate synthase: Alvin_2332.
(5) N-(L-Arginino)succinate <=> L-Arginine. N-(L-Arginino)succinate <=> Fumarate + L-Arginine (R01086, EC 4.3.2.1). Catalysed by argininosuccinate lyase: Alvin_0495.
(6) L-Arginine <=> CO2 + Ammonia. Reaction R13308. No gene is listed for this step.

[Reaction sequence 22 (genes listed for only part of it)]
(1) D-Glucose 1-phosphate <=> ADP-glucose. ATP + D-Glucose 1-phosphate <=> Diphosphate + ADP-glucose (R00948, EC 2.7.7.27). Catalysed by glucose-1-phosphate adenylyltransferase: Alvin_1519, Alvin_1857, Alvin_2726.
(2) ADP-glucose <=> Amylose. ADP-glucose + Amylose <=> ADP + Amylose (R02421, EC 2.4.1.21). Catalysed by starch synthase: Alvin_1476, Alvin_2128, Alvin_2754.
(3) Amylose <=> Starch (R02110, EC 2.4.1.18). Catalysed by 1,4-alpha-glucan branching enzyme: Alvin_2725.
(4) Starch <=> Maltodextrin. Starch + n H2O <=> (n+1) Maltodextrin (R11261, EC 3.2.1.68). Catalysed by isoamylase: Alvin_1627, Alvin_2131.
(5) Maltodextrin <=> 1-alpha-D-[(1->4)-alpha-D-Glucosyl](n-1)-alpha-D-glucopyranoside. Reaction R01824. No gene is listed for this step.
(6) 1-alpha-D-[(1->4)-alpha-D-Glucosyl](n-1)-alpha-D-glucopyranoside <=> alpha,alpha-Trehalose. Reaction R11256. No gene is listed for this step.

[Further reactions]
  Acetyl-CoA <=> Acetoacetyl-CoA. 2 Acetyl-CoA <=> CoA + Acetoacetyl-CoA (R00238, EC 2.3.1.9). Catalysed by acetyl-CoA C-acetyltransferase: Alvin_0063.
  trans-Anhydromevalonate 5-phosphate <=> Isopentenyl phosphate. trans-Anhydromevalonate 5-phosphate <=> Isopentenyl phosphate + CO2 (R12895, EC 4.1.1.126). Catalysed by flavin prenyltransferase: Alvin_1089.
  D-Ribulose 1,5-bisphosphate <=> 2-Phosphoglycolate + 3-Phospho-D-glycerate. D-Ribulose 1,5-bisphosphate + Oxygen <=> 3-Phospho-D-glycerate + 2-Phosphoglycolate (R03140, EC 4.1.1.39). Catalysed by ribulose-bisphosphate carboxylase large chain: Alvin_1365, Alvin_2545, Alvin_2750; ribulose-bisphosphate carboxylase small chain: Alvin_1366, Alvin_2749, Alvin_2751.
  2-Phosphoglycolate <=> Glycolate. 2-Phosphoglycolate + H2O <=> Glycolate + Orthophosphate (R01334, EC 3.1.3.18). Catalysed by phosphoglycolate phosphatase: Alvin_0271, Alvin_0728.
  Glycolate + Oxygen <=> Glyoxylate + Hydrogen peroxide (R00475, EC 1.1.3.15). Catalysed by glycolate dehydrogenase FAD-linked subunit: Alvin_1931; glycolate dehydrogenase FAD-binding subunit: Alvin_0157; glycolate dehydrogenase iron-sulfur subunit: Alvin_0158, Alvin_0174.
  Glyoxylate + L-Glutamate <=> 2-Oxoglutarate + Glycine. Glycine + 2-Oxoglutarate <=> Glyoxylate + L-Glutamate (R00372, EC 2.6.1.44). Catalysed by alanine-glyoxylate transaminase / serine-glyoxylate transaminase / serine-pyruvate transaminase: Alvin_0550.
  Glycine <=> L-Serine. 5,10-Methylenetetrahydrofolate + Glycine + H2O <=> Tetrahydrofolate + L-Serine (R00945, EC 2.1.2.1). Catalysed by glycine hydroxymethyltransferase: Alvin_1774.
  L-Serine + Glyoxylate <=> Hydroxypyruvate + Glycine (R00588, EC 2.6.1.45). Catalysed by alanine-glyoxylate transaminase / serine-glyoxylate transaminase / serine-pyruvate transaminase: Alvin_0550.
  Glycine <=> Ammonia. Glycine + Tetrahydrofolate + NAD+ <=> 5,10-Methylenetetrahydrofolate + Ammonia + CO2 + NADH + H+ (R01221, EC 1.4.1.27). Catalysed by glycine cleavage system P protein (glycine dehydrogenase) subunit 1: Alvin_0913; glycine cleavage system P protein (glycine dehydrogenase) subunit 2: Alvin_0911; dihydrolipoyl dehydrogenase: Alvin_0803; glycine cleavage system T protein (aminomethyltransferase): Alvin_0915; glycine cleavage system H protein: Alvin_0914.
  D-Fructose 6-phosphate <=> D-Mannose 6-phosphate. D-Mannose 6-phosphate <=> D-Fructose 6-phosphate (R00772, EC 5.3.1.8). Catalysed by mannose-1-phosphate guanylyltransferase / mannose-6-phosphate isomerase: Alvin_0920.
  D-Mannose 6-phosphate <=> D-Mannose 1-phosphate (R01818, EC 5.4.2.8). Catalysed by phosphomannomutase: Alvin_2815.
  D-Mannose 1-phosphate <=> GDP-mannose. GTP + D-Mannose 1-phosphate <=> Diphosphate + GDP-mannose (R00885, EC 2.7.7.13). Catalysed by mannose-1-phosphate guanylyltransferase / mannose-6-phosphate isomerase: Alvin_0920.
  Anthraniloyl-CoA <=> 2-Methylquinolin-4-ol. Anthraniloyl-CoA + 2 Malonyl-CoA <=> 2-Methylquinolin-4-ol + 3 CO2 + 3 CoA (R12049, EC 2.3.1.-). Catalysed by acyl carrier protein: Alvin_1806, Alvin_1890.
  Indoleglycerol phosphate <=> Indole. Indoleglycerol phosphate <=> Indole + D-Glyceraldehyde 3-phosphate (R02340, EC 4.2.1.20). Catalysed by tryptophan synthase alpha chain: Alvin_1600; tryptophan synthase beta chain: Alvin_1601; tryptophan synthase beta chain: Alvin_0635.
  L-Methionine <=> S-Adenosyl-L-methionine. Orthophosphate + Diphosphate + S-Adenosyl-L-methionine <=> ATP + L-Methionine + H2O (R00177, EC 2.5.1.6). Catalysed by S-adenosylmethionine synthetase: Alvin_0318.
  L-Serine <=> O-Acetyl-L-serine. L-Serine + Acetyl-CoA <=> O-Acetyl-L-serine + CoA (R00586, EC 2.3.1.30). Catalysed by serine O-acetyltransferase: Alvin_0863.
  gamma-Carotene <=> 1'-Hydroxy-gamma-carotene. gamma-Carotene + H2O <=> 1'-Hydroxy-gamma-carotene (R07516, EC 4.2.1.131). Catalysed by carotenoid 1,2-hydratase: Alvin_2567.
  1'-Hydroxy-1',2'-dihydro-beta,psi-caroten-4'-one <=> Thiothece-474. 1'-Hydroxy-1',2'-dihydro-beta,psi-caroten-4'-one + S-Adenosyl-L-methionine <=> Thiothece-474 + S-Adenosyl-L-homocysteine (R12753, EC 2.1.1.210). Catalysed by demethylspheroidene O-methyltransferase: Alvin_2564.
  Chorismate <=> Prephenate (R01715, EC 5.4.99.5). Catalysed by chorismate mutase / prephenate dehydratase: Alvin_2084.
  Prephenate <=> Phenylpyruvate. Prephenate <=> Phenylpyruvate + H2O + CO2 (R01373, EC 4.2.1.51). Catalysed by chorismate mutase / prephenate dehydratase: Alvin_2084.
  Phenylpyruvate <=> L-Phenylalanine. L-Phenylalanine + 2-Oxoglutarate <=> Phenylpyruvate + L-Glutamate (R00694, EC 2.6.1.1, 2.6.1.9). Catalysed by aspartate aminotransferase: Alvin_0361; histidinol-phosphate aminotransferase: Alvin_2083, Alvin_2833.
  L-Arogenate <=> L-Phenylalanine. L-Arogenate <=> L-Phenylalanine + H2O + CO2 (R00691, EC 4.2.1.51). Catalysed by chorismate mutase / prephenate dehydratase: Alvin_2084.
  4,4'-Diaponeurosporenic acid <=> Glucosyl-4,4'-diaponeurosporenoate (R07655, EC 2.4.1.-). Catalysed by 4,4'-diaponeurosporenoate glycosyltransferase: Alvin_1440.
  Glucosyl-4,4'-diaponeurosporenoate <=> Staphyloxanthin (R07656, EC 2.3.1.-). Catalysed by glycosyl-4,4'-diaponeurosporenoate acyltransferase: Alvin_1609.
  L-Glutamate + L-Cysteine => gamma-L-Glutamyl-L-cysteine. ATP + L-Glutamate + L-Cysteine <=> ADP + Orthophosphate + gamma-L-Glutamyl-L-cysteine (R00894, EC 6.3.2.2). Catalysed by glutamate---cysteine ligase: Alvin_0800.
  L-Histidine => Hercynine. L-Histidine + 3 S-Adenosyl-L-methionine + H+ <=> Hercynine + 3 S-Adenosyl-L-homocysteine (R01169, EC 2.1.1.44). Catalysed by L-histidine Nalpha-methyltransferase: Alvin_2660.
  trans,trans-Farnesyl diphosphate <=> di-trans,poly-cis-Undecaprenyl diphosphate. trans,trans-Farnesyl diphosphate + 8 Isopentenyl diphosphate <=> di-trans,poly-cis-Undecaprenyl diphosphate + 8 Diphosphate (R06447, EC 2.5.1.31). Catalysed by undecaprenyl diphosphate synthase: Alvin_2048.
  trans,trans-Farnesyl diphosphate <=> all-trans-Octaprenyl diphosphate. trans,trans-Farnesyl diphosphate + 5 Isopentenyl diphosphate <=> all-trans-Octaprenyl diphosphate + 5 Diphosphate (R09248, EC 2.5.1.90). Catalysed by octaprenyl-diphosphate synthase: Alvin_2159.
  Acyl-carrier protein + Malonyl-CoA <=> Malonyl-[acyl-carrier protein]. Malonyl-CoA + Acyl-carrier protein <=> CoA + Malonyl-[acyl-carrier protein] (R01626, EC 2.3.1.39). Catalysed by [acyl-carrier-protein] S-malonyltransferase: Alvin_1892.
  Acetyl-CoA <=> Malonyl-CoA. ATP + Acetyl-CoA + HCO3- <=> ADP + Orthophosphate + Malonyl-CoA (R00742, EC 6.4.1.2). Catalysed by acetyl-CoA carboxylase, biotin carboxylase subunit: Alvin_1906; acetyl-CoA carboxylase carboxyl transferase subunit alpha: Alvin_0693; acetyl-CoA carboxylase carboxyl transferase subunit beta: Alvin_1599; acetyl-CoA carboxylase biotin carboxyl carrier protein: Alvin_1907.
  Acetate <=> Acetyl-CoA. ATP + Acetate + CoA <=> AMP + Diphosphate + Acetyl-CoA (R00235, EC 6.2.1.1). Catalysed by acetyl-CoA synthetase: Alvin_0165.
  cis-beta-D-Glucosyl-2-hydroxycinnamate <=> cis-2-Hydroxycinnamate. cis-beta-D-Glucosyl-2-hydroxycinnamate + H2O <=> cis-2-Hydroxycinnamate + D-Glucose (R04998, EC 3.2.1.21). Catalysed by beta-glucosidase: Alvin_0615.
  Malonyl-CoA <=> Dodecanoyl-[acyl-carrier protein]. Malonyl-CoA + Acetyl-CoA <=> Dodecanoyl-[acyl-carrier protein] (R11671). Catalysed by 3-oxoacyl-[acyl-carrier protein] reductase: Alvin_1558, Alvin_1559, Alvin_1891; enoyl-[acyl-carrier protein] reductase I: Alvin_1429; [acyl-carrier-protein] S-malonyltransferase: Alvin_1892.
  L-Aspartate <=> Oxaloacetate. L-Aspartate + 2-Oxoglutarate <=> Oxaloacetate + L-Glutamate (R00355, EC 2.6.1.1). Catalysed by aspartate aminotransferase: Alvin_0361.
  Oxaloacetate <=> Phosphoenolpyruvate. ATP + Oxaloacetate <=> ADP + Phosphoenolpyruvate + CO2 (R00341, EC 4.1.1.49). Catalysed by phosphoenolpyruvate carboxykinase (ATP): Alvin_1133.
  Pyruvate <=> Phosphoenolpyruvate. ATP + Pyruvate + H2O <=> AMP + Phosphoenolpyruvate + Orthophosphate (R00199, EC 2.7.9.2). Catalysed by pyruvate, water dikinase: Alvin_0839.
  Pyruvate <=> Phosphoenolpyruvate. ATP + Pyruvate <=> ADP + Phosphoenolpyruvate (R00200, EC 2.7.1.40). Catalysed by pyruvate kinase: Alvin_0313.
  Pyruvate <=> Acetyl-CoA. Pyruvate + CoA + NAD+ <=> Acetyl-CoA + CO2 + NADH + H+ (R00209, EC 1.2.1.104). Catalysed by pyruvate dehydrogenase E1 component: Alvin_0805; dihydrolipoyl dehydrogenase: Alvin_0803; pyruvate dehydrogenase E2 component (dihydrolipoyllysine-residue acetyltransferase): Alvin_0804.
  Pyruvate <=> Acetyl-CoA. 2 Reduced ferredoxin + Acetyl-CoA + CO2 + 2 H+ <=> 2 Oxidized ferredoxin + Pyruvate + CoA (R01196, EC 1.2.7.1). Catalysed by pyruvate-ferredoxin/flavodoxin oxidoreductase: Alvin_0264, Alvin_1172.
  4-Coumarate <=> 4-Hydroxystyrene. 4-Coumarate <=> 4-Hydroxystyrene + CO2 (R02952, EC 4.1.1.102). Catalysed by flavin prenyltransferase: Alvin_1089.
  Sinapyl alcohol <=> Syringyl lignin (R03919, EC 1.11.1.21). Catalysed by catalase-peroxidase: Alvin_0483.
  L-Tyrosine <=> 3-(4-Hydroxyphenyl)pyruvate. L-Tyrosine + 2-Oxoglutarate <=> 3-(4-Hydroxyphenyl)pyruvate + L-Glutamate (R00734, EC 2.6.1.1, 2.6.1.9). Catalysed by aspartate aminotransferase: Alvin_0361; histidinol-phosphate aminotransferase: Alvin_2083, Alvin_2833.
  Coniferyl alcohol <=> Guaiacyl lignin (R02596, EC 1.11.1.21). Catalysed by catalase-peroxidase: Alvin_0483.
  4-Coumaryl alcohol <=> p-Hydroxyphenyl lignin (R04007, EC 1.11.1.21). Catalysed by catalase-peroxidase: Alvin_0483.
  Geranylgeranyl diphosphate <=> Phytyl diphosphate. Geranylgeranyl diphosphate + 3 H+ + 3 NADPH <=> Phytyl diphosphate + 3 NADP+ (R02063, EC 1.3.1.83). Catalysed by geranylgeranyl diphosphate/geranylgeranyl-bacteriochlorophyllide a reductase: Alvin_2646.
  all-trans-Neurosporene <=> Chloroxanthin. all-trans-Neurosporene + H2O <=> Chloroxanthin (R07532, EC 4.2.1.131). Catalysed by carotenoid 1,2-hydratase: Alvin_2567.
  Chloroxanthin <=> 3,4-Dihydrospheroidene. Chloroxanthin + S-Adenosyl-L-methionine <=> 3,4-Dihydrospheroidene + S-Adenosyl-L-homocysteine (R07533, EC 2.1.1.210). Catalysed by demethylspheroidene O-methyltransferase: Alvin_2564.
  Chloroxanthin <=> Demethylspheroidene (R07534, EC 1.3.99.27). Catalysed by 1-hydroxycarotenoid 3,4-desaturase: Alvin_2566.
  Demethylspheroidene <=> Spheroidene. Demethylspheroidene + S-Adenosyl-L-methionine <=> Spheroidene + S-Adenosyl-L-homocysteine (R07535, EC 2.1.1.210). Catalysed by demethylspheroidene O-methyltransferase: Alvin_2564.
  Spheroidene <=> Hydroxyspheroidene. Spheroidene + H2O <=> Hydroxyspheroidene (R07536, EC 4.2.1.131). Catalysed by carotenoid 1,2-hydratase: Alvin_2567.
  Spheroidenone <=> Hydroxyspheroidenone. Spheroidenone + H2O <=> Hydroxyspheroidenone (R07539, EC 4.2.1.131). Catalysed by carotenoid 1,2-hydratase: Alvin_2567.
  Dimethylallyl diphosphate <=> tRNA containing 6-isopentenyladenosine. Dimethylallyl diphosphate + tRNA adenine <=> Diphosphate + tRNA containing 6-isopentenyladenosine (R01122, EC 2.5.1.75). Catalysed by tRNA dimethylallyltransferase: Alvin_1223.
  Dimethylallyl diphosphate <=> 1-Hydroxy-2-methyl-2-butenyl 4-diphosphate. Dimethylallyl diphosphate + 2 Oxidized ferredoxin + H2O <=> 1-Hydroxy-2-methyl-2-butenyl 4-diphosphate + 2 Reduced ferredoxin + 2 H+ (R08210, EC 1.17.7.4). Catalysed by 4-hydroxy-3-methylbut-2-en-1-yl diphosphate reductase: Alvin_1596.
  Menaquinone <=> Menaquinol. Menaquinone + H+ + NADH <=> Menaquinol + NAD+ (R02964, EC 1.6.5.2). Catalysed by NAD(P)H dehydrogenase (quinone): Alvin_1633.
  Phylloquinol <=> Phylloquinone. Phylloquinone + NADH + H+ <=> Phylloquinol + NAD+ (R03816, EC 1.6.5.2). Catalysed by NAD(P)H dehydrogenase (quinone): Alvin_1633.
  2-Oxoglutarate <=> Succinyl-CoA. 2-Oxoglutarate + CoA + NAD+ <=> Succinyl-CoA + CO2 + NADH + H+ (R08549, EC 1.2.1.105). Catalysed by 2-oxoglutarate dehydrogenase E1 component: Alvin_0293; dihydrolipoyl dehydrogenase: Alvin_0803; 2-oxoglutarate dehydrogenase E2 component (dihydrolipoamide succinyltransferase): Alvin_0292.
  L-Glutamate <=> 2-Oxoglutarate. 2 L-Glutamate + NADP+ <=> L-Glutamine + 2-Oxoglutarate + NADPH + H+ (R00114, EC 1.4.1.13). Catalysed by glutamate synthase (NADPH) large chain: Alvin_0033; glutamate synthase (NADPH) small chain: Alvin_0032.
  L-Glutamate <=> L-Glutamyl 5-phosphate. ATP + L-Glutamate <=> ADP + L-Glutamyl 5-phosphate (R00239, EC 2.7.2.11). Catalysed by glutamate 5-kinase: Alvin_2155.
  L-Glutamate <=> N-Acetyl-L-glutamate. Acetyl-CoA + L-Glutamate <=> CoA + N-Acetyl-L-glutamate (R00259, EC 2.3.1.1). Catalysed by glutamate N-acetyltransferase / amino-acid N-acetyltransferase: Alvin_0144; amino-acid N-acetyltransferase: Alvin_1553.
  N-Acetyl-L-glutamate <=> N-Acetyl-L-glutamate 5-phosphate. ATP + N-Acetyl-L-glutamate <=> ADP + N-Acetyl-L-glutamate 5-phosphate (R02649, EC 2.7.2.8). Catalysed by acetylglutamate kinase: Alvin_2995.
  Uroporphyrinogen I <=> Coproporphyrinogen I. Uroporphyrinogen I <=> Coproporphyrinogen I + 4 CO2 (R04972, EC 4.1.1.37). Catalysed by uroporphyrinogen decarboxylase: Alvin_0486, Alvin_3088.
  Coproporphyrinogen III <=> Coproporphyrin III. Coproporphyrinogen III + 3 Oxygen <=> Coproporphyrin III + 3 Hydrogen peroxide (R04178, EC 1.3.3.15). Catalysed by protoporphyrinogen/coproporphyrinogen III oxidase: Alvin_2203.
  Protoporphyrin <=> Magnesium protoporphyrin. ATP + Protoporphyrin + Magnesium cation + H2O <=> ADP + Orthophosphate + Magnesium protoporphyrin + 2 H+ (R03877, EC 6.6.1.1). Catalysed by magnesium chelatase subunit H: Alvin_2640; magnesium chelatase subunit I: Alvin_1182.
  Magnesium protoporphyrin <=> Magnesium protoporphyrin monomethyl ester. S-Adenosyl-L-methionine + Magnesium protoporphyrin <=> S-Adenosyl-L-homocysteine + Magnesium protoporphyrin monomethyl ester (R04237, EC 2.1.1.11). Catalysed by magnesium-protoporphyrin O-methyltransferase: Alvin_2638.
  13(1)-Oxo-magnesium-protoporphyrin IX 13-monomethyl ester <=> Divinylprotochlorophyllide. 13(1)-Oxo-magnesium-protoporphyrin IX 13-monomethyl ester + S-Adenosyl-L-methionine <=> Divinylprotochlorophyllide + 5'-Deoxyadenosine + L-Methionine (R06270, EC 1.21.98.3). Catalysed by anaerobic magnesium-protoporphyrin IX monomethyl ester cyclase: Alvin_2224.
  13(1)-Hydroxy-magnesium-protoporphyrin IX 13-monomethyl ester <=> 13(1)-Oxo-magnesium-protoporphyrin IX 13-monomethyl ester. 13(1)-Hydroxy-magnesium-protoporphyrin IX 13-monomethyl ester + S-Adenosyl-L-methionine <=> 13(1)-Oxo-magnesium-protoporphyrin IX 13-monomethyl ester + 5'-Deoxyadenosine + L-Methionine (R06269, EC 1.21.98.3). Catalysed by anaerobic magnesium-protoporphyrin IX monomethyl ester cyclase: Alvin_2224.
  Magnesium protoporphyrin monomethyl ester <=> 13(1)-Hydroxy-magnesium-protoporphyrin IX 13-monomethyl ester. Magnesium protoporphyrin monomethyl ester + S-Adenosyl-L-methionine + H2O <=> 13(1)-Hydroxy-magnesium-protoporphyrin IX 13-monomethyl ester + 5'-Deoxyadenosine + L-Methionine (R06268, EC 1.21.98.3). Catalysed by anaerobic magnesium-protoporphyrin IX monomethyl ester cyclase: Alvin_2224.
  3-Phospho-D-glycerate <=> 3-Phospho-D-glyceroyl phosphate. ATP + 3-Phospho-D-glycerate <=> ADP + 3-Phospho-D-glyceroyl phosphate (R01512, EC 2.7.2.3). Catalysed by phosphoglycerate kinase: Alvin_0314.
  3-Phospho-D-glycerate <=> 3-Phosphonooxypyruvate. 3-Phospho-D-glycerate + NAD+ <=> 3-Phosphonooxypyruvate + NADH + H+ (R01513, EC 1.1.1.95). Catalysed by D-3-phosphoglycerate dehydrogenase / 2-oxoglutarate reductase: Alvin_2085.
  L-Serine <=> Pyruvate. L-Serine <=> Pyruvate + Ammonia (R00220, EC 4.3.1.19). Catalysed by threonine dehydratase: Alvin_2212.
  L-Serine <=> O-Phospho-L-serine. O-Phospho-L-serine + H2O <=> L-Serine + Orthophosphate (R00582, EC 3.1.3.3). Catalysed by phosphoserine phosphatase: Alvin_2518.
  O-Phospho-L-serine <=> 3-Phosphonooxypyruvate. O-Phospho-L-serine + 2-Oxoglutarate <=> 3-Phosphonooxypyruvate + L-Glutamate (R04173, EC 2.6.1.52). Catalysed by phosphoserine aminotransferase: Alvin_1956, Alvin_1986.
  L-Homocysteine <=> L-Methionine. 5-Methyltetrahydrofolate + L-Homocysteine <=> Tetrahydrofolate + L-Methionine (R00946, EC 2.1.1.13). Catalysed by 5-methyltetrahydrofolate--homocysteine methyltransferase: Alvin_1622.
  2-(2'-Methylthio)ethylmalic acid <=> 3-(2'-Methylthio)ethylmalic acid (R08620, EC 4.2.1.170). Catalysed by 3-isopropylmalate/(R)-2-methylmalate dehydratase large subunit: Alvin_1608.
  2-Oxo-5-methylthiopentanoic acid <=> Homomethionine. 2-Oxo-5-methylthiopentanoic acid + L-Amino acid <=> Homomethionine + 2-Oxo acid (R08622, EC 2.6.1.-). Catalysed by branched-chain amino acid aminotransferase: Alvin_2102.
  L-Homocysteine <=> L-Methionine. 5-Methyltetrahydropteroyltri-L-glutamate + L-Homocysteine <=> Tetrahydropteroyltri-L-glutamate + L-Methionine (R04405, EC 2.1.1.14). Catalysed by 5-methyltetrahydropteroyltriglutamate--homocysteine methyltransferase: Alvin_2262.
  D-Glycerate <=> 2-Phospho-D-glycerate. D-Glycerate + ATP <=> 2-Phospho-D-glycerate + ADP (R08572, EC 2.7.1.165). Catalysed by glycerate 2-kinase: Alvin_0475.

This pathway is Biosynthesis of secondary metabolites - Allochromatium vinosum.
KEGG pathway alv01110
